One subsystem of Path2Models BMID000000140749, a genome-scale metabolic model of Lachancea thermotolerans (strain ATCC 56472 / CBS 6340 / NRRL Y-8284): 2 reactions and 2 genes.
The model assigns no subsystems; reactions are grouped by the KEGG pathway of their KEGG reaction, so a group may be only a fragment of its pathway. Arrows are two-way because the pipeline did not curate directions.

reaction | equation | compartment | EC | gene rule | PMID
acetyl-CoA:acetoacetyl-CoA C-acetyltransferase (thioester-hydrolysing, carboxymethyl-forming) | H(+) + CoA + (3S)-3-hydroxy-3-methylglutaryl-CoA(5-) <-> acetoacetyl-CoA(4-) + H2O + acetyl-CoA(4-) | intracellular | 2.3.3.10, 4.1.3.5 | ERG13 [KLTH0E16192g] | -
Acetyl-CoA:acetyl-CoA C-acetyltransferase | CoA + acetoacetyl-CoA(4-) <-> 2 acetyl-CoA(4-) | intracellular | 2.3.1.16, 2.3.1.9 | ERG10 [KLTH0E11154g] | -

Genes: ERG10, ERG13

Subsystem: Synthesis and degradation of ketone bodies